One subsystem of Path2Models BMID000000140452, a genome-scale metabolic model of Salmonella agona (strain SL483): 9 reactions and 16 genes.
The model assigns no subsystems; reactions are grouped by the KEGG pathway of their KEGG reaction, so a group may be only a fragment of its pathway. Arrows are two-way because the pipeline did not curate directions.

reaction | equation | compartment | EC | gene rule | PMID
ATP:D-glucose 6-phosphotransferase | H(+) + beta-D-glucose 6-phosphate(2-) + ADP <-> ATP + D-glucopyranose | intracellular | 2.7.1.1, 2.7.1.2 | SeAg_B2546 | -
dTDP-6-deoxy-L-talose:NADP+ 4-oxidoreductase | H(+) + dTDP-4-dehydro-6-deoxy-L-mannose(2-) + NADPH <-> NADP(+) + dTDP-6-deoxy-beta-L-mannose | intracellular | 1.1.1.133, 1.1.1.134 | SeAg_B2221 or MetaCyc_GH9O_932_MONOMER | -
dTDP-4-dehydro-6-deoxy-D-glucose 3,5-epimerase | dTDP-4-dehydro-6-deoxy-L-mannose(2-) <-> dTDP-4-dehydro-6-deoxy-alpha-D-glucose | intracellular | 5.1.3.13 | SeAg_B2219 or MetaCyc_GH9O_934_MONOMER | -
dTDPglucose 4,6-hydro-lyase | H2O + dTDP-4-dehydro-6-deoxy-alpha-D-glucose <-> dTDP-alpha-D-glucose | intracellular | 4.2.1.46 | SeAg_B2222 or SeAg_B4148 or MetaCyc_GH9O_931_MONOMER or MetaCyc_GH9O_4857_MONOMER | -
dTTP:alpha-D-glucose-1-phosphate thymidylyltransferase | H(+) + diphosphate(3-) + dTDP-alpha-D-glucose <-> H(+) + dTTP(3-) + alpha-D-glucose 1-phosphate(2-) | intracellular | 2.7.7.24, 2.7.7.33 | SeAg_B2220 or MetaCyc_GH9O_4858_MONOMER | -
alpha-D-Glucose 1-phosphate 1,6-phosphomutase | beta-D-glucose 6-phosphate(2-) <-> alpha-D-glucose 1-phosphate(2-) | intracellular | 5.4.2.2, 5.4.2.5 | SeAg_B0745 | -
myo-Inositol:NAD+ 2-oxidoreductase | H(+) + NADH(2-) + 2,4,6/3,5-pentahydroxycyclohexanone <-> myo-inositol + NAD(+) | intracellular | 1.1.1.18 | SeAg_B4707 or SeAg_B4715 | -
1D-myo-Inositol 3-phosphate phosphohydrolase | H2O + 1D-myo-inositol 3-phosphate(2-) <-> myo-inositol + phosphate | intracellular | 3.1.3.25 | SeAg_B2701 or MetaCyc_GH9O_383_MONOMER | -
1D-myo-inositol-3-phosphate lyase (isomerizing) | beta-D-glucose 6-phosphate(2-) <-> 1D-myo-inositol 3-phosphate(2-) | intracellular | 5.5.1.4 | - | -

Subsystem: Streptomycin biosynthesis